Chloroalkane and chloroalkene degradation in Alteromonas macleodii (strain Balearic Sea AD45)
Subsystem of Path2Models BMID000000142323, a genome-scale metabolic model of Alteromonas macleodii (strain Balearic Sea AD45). It holds 8 reactions and 6 genes.
The model assigns no subsystems; reactions are grouped by the KEGG pathway of their KEGG reaction, so a group may be only a fragment of its pathway. Arrows are two-way because the pipeline did not curate directions.

- H2O + (E)-1,3-dichloropropene <-> H(+) + Cl(-) + 3-chloroprop-2-en-1-ol in the intracellular. trans-1,3-Dichloropropene chlorohydrolase (EC 3.8.1.5), encoded by AMBAS45_08570.
- H(+) + NADH(2-) + trans-3-Chloroallyl aldehyde <-> 3-chloroprop-2-en-1-ol + NAD(+) in the intracellular. trans-3-Chloro-2-propene-1-ol:NAD+ oxidoreductase (EC 1.1.1.1), encoded by AMBAS45_15075.
- H(+) + NADH(2-) + cis-3-Chloroallyl aldehyde <-> cis-3-chloroprop-2-en-1-ol + NAD(+) in the intracellular. cis-3-chloro-2-propene-1-ol:NAD+ oxidoreductase (EC 1.1.1.1), encoded by AMBAS45_15075.
- H2O + (Z)-1,3-dichloropropene <-> H(+) + Cl(-) + cis-3-chloroprop-2-en-1-ol in the intracellular. cis-1,3-Dichloropropene chlorohydrolase (EC 3.8.1.5), encoded by AMBAS45_08570.
- H(+) + glycolate + Cl(-) <-> chloroacetate + H2O in the intracellular. Chloroacetic acid halidohydrolase (EC 3.8.1.10, 3.8.1.2, 3.8.1.3, 3.8.1.9), encoded by AMBAS45_01510 or AMBAS45_08430.
- H2O + 1,2-dichloroethane <-> H(+) + 2-chloroethanol + Cl(-) in the intracellular. 1,2-Dichloroethane halidohydrolase (EC 3.8.1.5), encoded by AMBAS45_08570.
- 2 H(+) + chloroacetaldehyde + 2 ferrocytochrome c <-> 2 ferricytochrome c + 2-chloroethanol in the intracellular. 2-chloroethanol:cytochrome c oxidoreductase (EC 1.1.2.8), encoded by AMBAS45_05580 or AMBAS45_15905.
- 2 H(+) + 2 a reduced cytochrome cL + chloroacetaldehyde <-> 2-chloroethanol + 2 Cytochrome cL in the intracellular. 2-chloroethanol:cytochrome c oxidoreductase (EC 1.1.2.7), encoded by AMBAS45_05580 or AMBAS45_15905.

Genes: AMBAS45_01510, AMBAS45_08430, AMBAS45_08570, AMBAS45_15075, AMBAS45_05580, AMBAS45_15905